SRR9222021.asm1 (Gibbons-Lab/2021_microbiome_course_data): Glycerophospholipid metabolism
Organism: an organism or community that the file does not name
113 reactions and 12 genes.
The model file names no subsystems; reactions are grouped by the subsystem or pathway that their identifiers have in BiGG, VMH, KEGG or MetaCyc, so a group may be only a fragment of its pathway.

1. 2-acyl-glycerophospho-ethanolamine acyltransferase (n-C14:0)
   2-Acyl-sn-glycero-3-phosphoethanolamine (n-C14:0) + ATP + Tetradecanoate (n-C14:0) -> AMP + Phosphatidylethanolamine (ditetradecanoyl, n-C14:0) + Diphosphate  (cytosol)
   Genes: k141_91_46

2. 2-acyl-glycerophospho-ethanolamine acyltransferase (n-C16:0), EC 2.3.1.40
   2-Acyl-sn-glycero-3-phosphoethanolamine (n-C16:0) + ATP + Hexadecanoate (n-C16:0) -> AMP + Phosphatidylethanolamine (dihexadecanoyl, n-C16:0) + Diphosphate  (cytosol)
   Genes: k141_91_46

3. 2-acyl-glycerophospho-ethanolamine acyltransferase (n-C18:0), EC 2.3.1.40
   2-Acyl-sn-glycero-3-phosphoethanolamine (n-C18:0) + ATP + Octadecanoate (n-C18:0) -> AMP + Phosphatidylethanolamine (dioctadecanoyl, n-C18:0) + Diphosphate  (cytosol)
   Genes: k141_91_46

4. 2-acyl-glycerophospho-ethanolamine acyltransferase (n-C18:1)
   2-Acyl-sn-glycero-3-phosphoethanolamine (n-C18:1) + ATP + Octadecenoate (n-C18:1) -> AMP + Phosphatidylethanolamine (dioctadec-11-enoyl, n-C18:1) + Diphosphate  (cytosol)
   Genes: k141_91_46

5. 2-acyl-glycerophospho-glycerol acyltransferase (n-C14:0)
   2-Acyl-sn-glycero-3-phosphoglycerol (n-C14:0) + ATP + Tetradecanoate (n-C14:0) -> AMP + Phosphatidylglycerol (ditetradecanoyl, n-C14:0) + Diphosphate  (cytosol)
   Genes: k141_91_46

6. 2-acyl-glycerophospho-glycerol acyltransferase (n-C16:0)
   2-Acyl-sn-glycero-3-phosphoglycerol (n-C16:0) + ATP + Hexadecanoate (n-C16:0) -> AMP + Phosphatidylglycerol (dihexadecanoyl, n-C16:0) + Diphosphate  (cytosol)
   Genes: k141_91_46

7. Cardiolipin synthase (n-C16:0)
   2 Phosphatidylglycerol (dihexadecanoyl, n-C16:0) <-> Cardiolipin (tetrahexadecanoyl, n-C16:0) + Glycerol  (cytosol)
   Genes: k141_4_36

8. CLS
   CDP-1,2-dihexadecanoylglycerol + Phosphatidylglycerol (dihexadecanoyl, n-C16:0) <-> Cardiolipin (tetrahexadecanoyl, n-C16:0) + CMP + H+  (cytosol)

9. 2-acyl-glycerophospho-glycerol acyltransferase (n-C18:0)
   2-Acyl-sn-glycero-3-phosphoglycerol (n-C18:0) + ATP + Octadecanoate (n-C18:0) -> AMP + Phosphatidylglycerol (dioctadecanoyl, n-C18:0) + Diphosphate  (cytosol)
   Genes: k141_91_46

10. 2-acyl-glycerophospho-glycerol acyltransferase (n-C18:1)
   2-Acyl-sn-glycero-3-phosphoglycerol (n-C18:1) + ATP + Octadecenoate (n-C18:1) -> AMP + Phosphatidylglycerol (dioctadec-11-enoyl, n-C18:1) + Diphosphate  (cytosol)
   Genes: k141_91_46

11. Acyl-(acyl carrier protein):phosphate acyltransferase (C12:0)
   Dodecanoyl-ACP (n-C12:0ACP) + H+ + Phosphate -> Acyl carrier protein + Dodecanoly-phosphate (n-C12:0)  (cytosol)
   Genes: k141_39_54

12. Acyl-phosphate:glycerol-3-phosphate acyltransferase (C12:0)
   Dodecanoly-phosphate (n-C12:0) + Glycerol 3-phosphate -> 1-dodecanoyl-sn-glycerol 3-phosphate + H+ + Phosphate  (cytosol)

13. 1-tetradecanoyl-sn-glycerol 3-phosphate O-acyltransferase (n-C12:0), EC 2.3.1.51
   1-dodecanoyl-sn-glycerol 3-phosphate + Dodecanoyl-ACP (n-C12:0ACP) -> Acyl carrier protein + 1,2-didodecanoyl-sn-glycerol 3-phosphate  (cytosol)
   Genes: k141_116_36

14. CDP-diacylglycerol synthetase (n-C12:0), EC 2.7.7.41
   CTP + H+ + 1,2-didodecanoyl-sn-glycerol 3-phosphate -> CDP-1,2-didodecanoylglycerol + Diphosphate  (cytosol)
   Genes: k141_118_34 or k141_94_4

15. Phosphatidylglycerol synthase (n-C12:0), EC 2.7.8.5
   CDP-1,2-didodecanoylglycerol + Glycerol 3-phosphate -> CMP + H+ + Phosphatidylglycerophosphate (didodecanoyl, n-C12:0)  (cytosol)

16. Phosphatidylglycerol phosphate phosphatase (n-C14:0), EC 3.1.3.27
   H2O + Phosphatidylglycerophosphate (didodecanoyl, n-C12:0) -> Phosphatidylglycerol (didodecanoyl, n-C12:0) + Phosphate  (cytosol)
   Genes: k141_75_64

17. Phosphatidylserine syntase (n-C12:0), EC 2.7.8.8
   CDP-1,2-didodecanoylglycerol + L-Serine -> CMP + H+ + Phosphatidylserine (didodecanoyl, n-C12:0)  (cytosol)
   Genes: k141_31_98

18. Phosphatidylserine decarboxylase (n-C12:0), EC 4.1.1.65
   H+ + Phosphatidylserine (didodecanoyl, n-C12:0) -> CO2 + Phosphatidylethanolamine (didodecanoyl, n-C12:0)  (cytosol)
   Genes: k141_31_99

19. Acyl-(acyl carrier protein):phosphate acyltransferase (C14:1)
   H+ + Phosphate + Cis-tetradec-7-enoyl-[acyl-carrier protein] (n-C14:1) -> Acyl carrier protein + Tetradecanoyl-phosphate (n-C14:1)  (cytosol)
   Genes: k141_39_54

20. Acyl-phosphate:glycerol-3-phosphate acyltransferase (C14:1)
   Glycerol 3-phosphate + Tetradecanoyl-phosphate (n-C14:1) -> 1-tetradec-7-enoyl-sn-glycerol 3-phosphate + H+ + Phosphate  (cytosol)

21. 1-tetradec-7-enoyl-sn-glycerol 3-phosphate O-acyltransferase (n-C14:1), EC 2.3.1.51
   1-tetradec-7-enoyl-sn-glycerol 3-phosphate + Cis-tetradec-7-enoyl-[acyl-carrier protein] (n-C14:1) -> Acyl carrier protein + 1,2-ditetradec-7-enoyl-sn-glycerol 3-phosphate  (cytosol)
   Genes: k141_116_36

22. CDP-diacylglycerol synthetase (n-C14:1), EC 2.7.7.41
   CTP + H+ + 1,2-ditetradec-7-enoyl-sn-glycerol 3-phosphate -> CDP-1,2-ditetradec-7-enoylglycerol + Diphosphate  (cytosol)
   Genes: k141_118_34

23. Phosphatidylglycerol synthase (n-C14:1)
   CDP-1,2-ditetradec-7-enoylglycerol + Glycerol 3-phosphate -> CMP + H+ + Phosphatidylglycerophosphate (ditetradec-7-enoyl, n-C14:1)  (cytosol)

24. Phosphatidylglycerol phosphate phosphatase (n-C14:1)
   H2O + Phosphatidylglycerophosphate (ditetradec-7-enoyl, n-C14:1) -> Phosphatidylglycerol (ditetradec-7-enoyl, n-C14:1) + Phosphate  (cytosol)
   Genes: k141_75_64

25. Acyl-(acyl carrier protein):phosphate acyltransferase (C16:1)
   H+ + Cis-hexadec-9-enoyl-[acyl-carrier protein] (n-C16:1) + Phosphate -> Acyl carrier protein + Hexadecanoyl-phosphate (n-C16:1)  (cytosol)
   Genes: k141_39_54

26. Acyl-phosphate:glycerol-3-phosphate acyltransferase (C16:1)
   Glycerol 3-phosphate + Hexadecanoyl-phosphate (n-C16:1) -> 1-hexadec-9-enoyl-sn-glycerol 3-phosphate + H+ + Phosphate  (cytosol)

27. 1-hexadec-7-enoyl-sn-glycerol 3-phosphate O-acyltransferase (n-C16:1), EC 2.3.1.51
   1-hexadec-9-enoyl-sn-glycerol 3-phosphate + Cis-hexadec-9-enoyl-[acyl-carrier protein] (n-C16:1) -> Acyl carrier protein + 1,2-dihexadec-9-enoyl-sn-glycerol 3-phosphate  (cytosol)
   Genes: k141_116_36

28. CDP-diacylglycerol synthetase (n-C16:1), EC 2.7.7.41
   CTP + H+ + 1,2-dihexadec-9-enoyl-sn-glycerol 3-phosphate -> CDP-1,2-dihexadec-9-enoylglycerol + Diphosphate  (cytosol)
   Genes: k141_118_34 or k141_94_4

29. Phosphatidylglycerol synthase (n-C16:1), EC 2.7.8.5
   CDP-1,2-dihexadec-9-enoylglycerol + Glycerol 3-phosphate -> CMP + H+ + Phosphatidylglycerophosphate (dihexadec-9-enoyl, n-C16:1)  (cytosol)

30. Phosphatidylglycerol phosphate phosphatase (n-C16:1), EC 3.1.3.27
   H2O + Phosphatidylglycerophosphate (dihexadec-9-enoyl, n-C16:1) -> Phosphatidylglycerol (dihexadec-9-enoyl, n-C16:1) + Phosphate  (cytosol)
   Genes: k141_75_64

31. Phosphatidylserine syntase (n-C16:1), EC 2.7.8.8
   CDP-1,2-dihexadec-9-enoylglycerol + L-Serine -> CMP + H+ + Phosphatidylserine (dihexadec-9-enoyl, n-C16:1)  (cytosol)
   Genes: k141_31_98

32. Phosphatidylserine decarboxylase (n-C16:1), EC 4.1.1.65
   H+ + Phosphatidylserine (dihexadec-9-enoyl, n-C16:1) -> CO2 + Phosphatidylethanolamine (dihexadec-9enoyl, n-C16:1)  (cytosol)
   Genes: k141_31_99

33. Aldose reductase (acetol)
   Acetol cytosol + H+ + Nicotinamide adenine dinucleotide - reduced -> (R)-Propane-1,2-diol + Nicotinamide adenine dinucleotide  (cytosol)

34. Diacylglycerol kinase (n-C14:0)
   1,2-Diacyl-sn-glycerol (ditetradecanoyl, n-C14:0) + ATP -> ADP + H+ + 1,2-ditetradecanoyl-sn-glycerol 3-phosphate  (cytosol)

35. CDP-diacylglycerol synthetase (n-C14:0), EC 2.7.7.41
   CTP + H+ + 1,2-ditetradecanoyl-sn-glycerol 3-phosphate -> CDP-1,2-ditetradecanoylglycerol + Diphosphate  (cytosol)
   Genes: k141_118_34 or k141_94_4

36. Phosphatidylglycerol synthase (n-C14:0)
   CDP-1,2-ditetradecanoylglycerol + Glycerol 3-phosphate -> CMP + H+ + Phosphatidylglycerophosphate (ditetradecanoyl, n-C14:0)  (cytosol)

37. Phosphatidylglycerol phosphate phosphatase (n-C14:0)
   H2O + Phosphatidylglycerophosphate (ditetradecanoyl, n-C14:0) -> Phosphatidylglycerol (ditetradecanoyl, n-C14:0) + Phosphate  (cytosol)
   Genes: k141_75_64

38. Diacylglycerol kinase (n-C16:0), EC 2.7.1.107
   1,2-Diacyl-sn-glycerol (dihexadecanoyl, n-C16:0) + ATP -> ADP + H+ + 1,2-dihexadecanoyl-sn-glycerol 3-phosphate  (cytosol)

39. CDP-diacylglycerol synthetase (n-C16:0), EC 2.7.7.41
   CTP + H+ + 1,2-dihexadecanoyl-sn-glycerol 3-phosphate -> CDP-1,2-dihexadecanoylglycerol + Diphosphate  (cytosol)
   Genes: k141_118_34 or k141_94_4

40. Phosphatidylglycerol synthase (n-C16:0), EC 2.7.8.5
   CDP-1,2-dihexadecanoylglycerol + Glycerol 3-phosphate -> CMP + H+ + Phosphatidylglycerophosphate (dihexadecanoyl, n-C16:0)  (cytosol)

41. Phosphatidylglycerol phosphate phosphatase (n-C16:0), EC 3.1.3.27
   H2O + Phosphatidylglycerophosphate (dihexadecanoyl, n-C16:0) -> Phosphatidylglycerol (dihexadecanoyl, n-C16:0) + Phosphate  (cytosol)
   Genes: k141_75_64

42. Diacylglycerol kinase (n-C18:0)
   1,2-Diacyl-sn-glycerol (dioctadecanoyl, n-C18:0) + ATP -> ADP + H+ + 1,2-dioctadecanoyl-sn-glycerol 3-phosphate  (cytosol)

43. CDP-diacylglycerol synthetase (n-C18:0), EC 2.7.7.41
   CTP + H+ + 1,2-dioctadecanoyl-sn-glycerol 3-phosphate -> CDP-1,2-dioctadecanoylglycerol + Diphosphate  (cytosol)
   Genes: k141_118_34 or k141_94_4

44. Phosphatidylglycerol synthase (n-C18:0), EC 2.7.8.5
   CDP-1,2-dioctadecanoylglycerol + Glycerol 3-phosphate -> CMP + H+ + Phosphatidylglycerophosphate (dioctadecanoyl, n-C18:0)  (cytosol)

45. Phosphatidylglycerol phosphate phosphatase (n-C18:0), EC 3.1.3.27
   H2O + Phosphatidylglycerophosphate (dioctadecanoyl, n-C18:0) -> Phosphatidylglycerol (dioctadecanoyl, n-C18:0) + Phosphate  (cytosol)
   Genes: k141_75_64

46. Diacylglycerol kinase (n-C18:1)
   1,2-Diacyl-sn-glycerol (dioctadec-11-enoyl, n-C18:1) + ATP -> ADP + H+ + 1,2-dioctadec-11-enoyl-sn-glycerol 3-phosphate  (cytosol)

47. CDP-diacylglycerol synthetase (n-C18:1), EC 2.7.7.41
   CTP + H+ + 1,2-dioctadec-11-enoyl-sn-glycerol 3-phosphate -> CDP-1,2-dioctadec-11-enoylglycerol + Diphosphate  (cytosol)
   Genes: k141_118_34 or k141_94_4

48. Phosphatidylglycerol synthase (n-C18:1), EC 2.7.8.5
   CDP-1,2-dioctadec-11-enoylglycerol + Glycerol 3-phosphate -> CMP + H+ + Phosphatidylglycerophosphate (dioctadec-11-enoyl, n-C18:1)  (cytosol)

49. Phosphatidylglycerol phosphate phosphatase (n-C18:1), EC 3.1.3.27
   H2O + Phosphatidylglycerophosphate (dioctadec-11-enoyl, n-C18:1) -> Phosphatidylglycerol (dioctadec-11-enoyl, n-C18:1) + Phosphate  (cytosol)
   Genes: k141_75_64

50. Glycerol 3 phosphate dehydrogenase  NAD, EC 1.1.1.8, 1.1.1.94
   Dihydroxyacetone phosphate + H+ + Nicotinamide adenine dinucleotide - reduced <-> Glycerol 3-phosphate + Nicotinamide adenine dinucleotide  (cytosol)
   Genes: k141_128_46

51. Glycerol-3-phosphate acyltransferase (C12:0), EC 2.3.1.15
   Dodecanoyl-ACP (n-C12:0ACP) + Glycerol 3-phosphate -> 1-dodecanoyl-sn-glycerol 3-phosphate + Acyl carrier protein  (cytosol)
   Genes: k141_39_54

52. Glycerol-3-phosphate acyltransferase (C14:1), EC 2.3.1.15
   Glycerol 3-phosphate + Cis-tetradec-7-enoyl-[acyl-carrier protein] (n-C14:1) -> 1-tetradec-7-enoyl-sn-glycerol 3-phosphate + Acyl carrier protein  (cytosol)
   Genes: k141_39_54

53. Glycerol-3-phosphate acyltransferase (C16:1), EC 2.3.1.15
   Glycerol 3-phosphate + Cis-hexadec-9-enoyl-[acyl-carrier protein] (n-C16:1) -> 1-hexadec-9-enoyl-sn-glycerol 3-phosphate + Acyl carrier protein  (cytosol)
   Genes: k141_39_54

54. Lysophospholipase L2 (2-acylglycerophosphotidate, n-C12:0), EC 3.1.1.5
   2-dodecanoyl-sn-glycerol 3-phosphate + H2O -> Dodecanoate (n-C12:0) + Glycerol 3-phosphate + 2 H+  (cytosol)

55. 2-acyl-glycerophospho-ethanolamine acyltransferase (n-C12:0)
   2-Acyl-sn-glycero-3-phosphoethanolamine (n-C12:0) + ATP + Dodecanoate (n-C12:0) -> AMP + Phosphatidylethanolamine (didodecanoyl, n-C12:0) + Diphosphate  (cytosol)
   Genes: k141_91_46

56. 2-acyl-glycerophospho-glycerol acyltransferase (n-C12:0)
   2-Acyl-sn-glycero-3-phosphoglycerol (n-C12:0) + ATP + Dodecanoate (n-C12:0) -> AMP + Phosphatidylglycerol (didodecanoyl, n-C12:0) + Diphosphate  (cytosol)
   Genes: k141_91_46

57. Lysophospholipase L2 (2-acylglycerophosphotidate, n-C14:1), EC 3.1.1.5
   2-tetradec-7-enoyl-sn-glycerol 3-phosphate + H2O -> Glycerol 3-phosphate + 2 H+ + Tetradecenoate (n-C14:1)  (cytosol)

58. 2-acyl-glycerophospho-ethanolamine acyltransferase (n-C14:1)
   2-Acyl-sn-glycero-3-phosphoethanolamine (n-C14:1) + ATP + Tetradecenoate (n-C14:1) -> AMP + Phosphatidylethanolamine (ditetradec-7-enoyl, n-C14:1) + Diphosphate  (cytosol)
   Genes: k141_91_46

59. 2-acyl-glycerophospho-glycerol acyltransferase (n-C14:1)
   2-Acyl-sn-glycero-3-phosphoglycerol (n-C14:1) + ATP + Tetradecenoate (n-C14:1) -> AMP + Phosphatidylglycerol (ditetradec-7-enoyl, n-C14:1) + Diphosphate  (cytosol)
   Genes: k141_91_46

60. Lysophospholipase L2 (2-acylglycerophosphotidate, n-C16:1)
   2-hexadec-9-enoyl-sn-glycerol 3-phosphate + H2O -> Glycerol 3-phosphate + 2 H+ + Hexadecenoate (n-C16:1)  (cytosol)

61. 2-acyl-glycerophospho-ethanolamine acyltransferase (n-C16:1)
   2-Acyl-sn-glycero-3-phosphoethanolamine (n-C16:1) + ATP + Hexadecenoate (n-C16:1) -> AMP + Phosphatidylethanolamine (dihexadec-9enoyl, n-C16:1) + Diphosphate  (cytosol)
   Genes: k141_91_46

62. 2-acyl-glycerophospho-glycerol acyltransferase (n-C16:1)
   2-Acyl-sn-glycero-3-phosphoglycerol (n-C16:1) + ATP + Hexadecenoate (n-C16:1) -> AMP + Phosphatidylglycerol (dihexadec-9-enoyl, n-C16:1) + Diphosphate  (cytosol)
   Genes: k141_91_46

63. Lysophospholipase L2 (2-acylglycerophosphoethanolamine, n-C16:1)
   2-Acyl-sn-glycero-3-phosphoethanolamine (n-C16:1) + H2O -> Sn-Glycero-3-phosphoethanolamine + H+ + Hexadecenoate (n-C16:1)  (cytosol)

64. Glycerophosphodiester phosphodiesterase (Glycerophosphoethanolamine), EC 3.1.4.2, 3.1.4.46
   Sn-Glycero-3-phosphoethanolamine + H2O -> Ethanolamine + Glycerol 3-phosphate + H+  (cytosol)
   Genes: k141_88_4

65. Lysophospholipase L2 (2-acylglycerophosphoglycerol, n-C12:0)
   2-Acyl-sn-glycero-3-phosphoglycerol (n-C12:0) + H2O -> Dodecanoate (n-C12:0) + Glycerophosphoglycerol + H+  (cytosol)

66. Glycerophosphodiester phosphodiesterase (Glycerophosphoglycerol), EC 3.1.4.46
   Glycerophosphoglycerol + H2O -> Glycerol 3-phosphate + Glycerol + H+  (cytosol)
   Genes: k141_88_4

67. Lysophospholipase L2 (2-acylglycerophosphoglycerol, n-C14:1)
   2-Acyl-sn-glycero-3-phosphoglycerol (n-C14:1) + H2O -> Glycerophosphoglycerol + H+ + Tetradecenoate (n-C14:1)  (cytosol)

68. Lysophospholipase L2 (2-acylglycerophosphoglycerol, n-C16:1)
   2-Acyl-sn-glycero-3-phosphoglycerol (n-C16:1) + H2O -> Glycerophosphoglycerol + H+ + Hexadecenoate (n-C16:1)  (cytosol)

69. Phosphatidylglycerol phosphate phosphatase (periplasm, n-C14:0), EC 3.1.3.27
   H2O + Phosphatidylglycerophosphate (didodecanoyl, n-C12:0) -> Phosphatidylglycerol (didodecanoyl, n-C12:0) + Phosphate  (periplasm)
   Genes: k141_75_64

70. Cardiolipin synthase (periplasmic, n-C12:0)
   2 Phosphatidylglycerol (didodecanoyl, n-C12:0) <-> Cardiolipin (tetradodecanoyl, n-C12:0) + Glycerol  (periplasm)
   Genes: k141_4_36

71. Cardiolipin hydrolase (periplasm, n-C12:0)
   Cardiolipin (tetradodecanoyl, n-C12:0) + H2O -> H+ + 1,2-didodecanoyl-sn-glycerol 3-phosphate + Phosphatidylglycerol (didodecanoyl, n-C12:0)  (periplasm)

72. Phospholipase A1 (phosphatidate, n-C12:0) (periplasm), EC 3.1.1.32
   H2O + 1,2-didodecanoyl-sn-glycerol 3-phosphate -> 2-dodecanoyl-sn-glycerol 3-phosphate + Dodecanoate (n-C12:0)  (periplasm)
   Genes: k141_4_5

73. Phospholipase A1 (phosphatidylglycerol, n-C12:0) (periplasm)
   H2O + Phosphatidylglycerol (didodecanoyl, n-C12:0) -> 2-Acyl-sn-glycero-3-phosphoglycerol (n-C12:0) + Dodecanoate (n-C12:0) + H+  (periplasm)
   Genes: k141_4_5

74. Cardiolipin synthase (periplasmic, n-C14:0)
   2 Phosphatidylglycerol (ditetradecanoyl, n-C14:0) <-> Cardiolipin (tetratetradecanoyl, n-C14:0) + Glycerol  (periplasm)
   Genes: k141_4_36

75. Cardiolipin hydrolase (periplasm, n-C14:0)
   Cardiolipin (tetratetradecanoyl, n-C14:0) + H2O -> H+ + 1,2-ditetradecanoyl-sn-glycerol 3-phosphate + Phosphatidylglycerol (ditetradecanoyl, n-C14:0)  (periplasm)

76. Phosphatidate phosphatase (periplasmic, n-C14:0)
   H2O + 1,2-ditetradecanoyl-sn-glycerol 3-phosphate -> 1,2-Diacyl-sn-glycerol (ditetradecanoyl, n-C14:0) + Phosphate  (periplasm)

77. Phospholipase A1 (phosphatidylglycerol, n-C14:0) (periplasm)
   H2O + Phosphatidylglycerol (ditetradecanoyl, n-C14:0) -> 2-Acyl-sn-glycero-3-phosphoglycerol (n-C14:0) + H+ + Tetradecanoate (n-C14:0)  (periplasm)
   Genes: k141_4_5

78. Cardiolipin synthase (periplasmic, n-C14:1)
   2 Phosphatidylglycerol (ditetradec-7-enoyl, n-C14:1) <-> Cardiolipin (tetratetradec-7-enoyl, n-C14:1) + Glycerol  (periplasm)
   Genes: k141_4_36

79. Cardiolipin hydrolase (periplasm, n-C14:1)
   Cardiolipin (tetratetradec-7-enoyl, n-C14:1) + H2O -> H+ + 1,2-ditetradec-7-enoyl-sn-glycerol 3-phosphate + Phosphatidylglycerol (ditetradec-7-enoyl, n-C14:1)  (periplasm)

80. Phospholipase A1 (phosphatidate, n-C14:1) (periplasm), EC 3.1.1.32
   H2O + 1,2-ditetradec-7-enoyl-sn-glycerol 3-phosphate -> 2-tetradec-7-enoyl-sn-glycerol 3-phosphate + Tetradecenoate (n-C14:1)  (periplasm)
   Genes: k141_4_5

81. Phospholipase A1 (phosphatidylglycerol, n-C14:1) (periplasm)
   H2O + Phosphatidylglycerol (ditetradec-7-enoyl, n-C14:1) -> 2-Acyl-sn-glycero-3-phosphoglycerol (n-C14:1) + H+ + Tetradecenoate (n-C14:1)  (periplasm)
   Genes: k141_4_5

82. Cardiolipin synthase (periplasmic, n-C16:0)
   2 Phosphatidylglycerol (dihexadecanoyl, n-C16:0) <-> Cardiolipin (tetrahexadecanoyl, n-C16:0) + Glycerol  (periplasm)
   Genes: k141_4_36

83. Cardiolipin hydrolase (periplasm, n-C16:0)
   Cardiolipin (tetrahexadecanoyl, n-C16:0) + H2O -> H+ + 1,2-dihexadecanoyl-sn-glycerol 3-phosphate + Phosphatidylglycerol (dihexadecanoyl, n-C16:0)  (periplasm)

84. Phosphatidate phosphatase (periplasmic, n-C16:0), EC 3.1.3.4
   H2O + 1,2-dihexadecanoyl-sn-glycerol 3-phosphate -> 1,2-Diacyl-sn-glycerol (dihexadecanoyl, n-C16:0) + Phosphate  (periplasm)

85. Phospholipase A1 (phosphatidylglycerol, n-C16:0) (periplasm)
   H2O + Phosphatidylglycerol (dihexadecanoyl, n-C16:0) -> 2-Acyl-sn-glycero-3-phosphoglycerol (n-C16:0) + H+ + Hexadecanoate (n-C16:0)  (periplasm)
   Genes: k141_4_5

86. Cardiolipin synthase (periplasmic, n-C16:1)
   2 Phosphatidylglycerol (dihexadec-9-enoyl, n-C16:1) <-> Cardiolipin (tetrahexadec-9-enoyl, n-C16:1) + Glycerol  (periplasm)
   Genes: k141_4_36

87. Cardiolipin hydrolase (periplasm, n-C16:1)
   Cardiolipin (tetrahexadec-9-enoyl, n-C16:1) + H2O -> H+ + 1,2-dihexadec-9-enoyl-sn-glycerol 3-phosphate + Phosphatidylglycerol (dihexadec-9-enoyl, n-C16:1)  (periplasm)

88. Phospholipase A1 (phosphatidate, n-C16:1) (periplasm)
   H2O + 1,2-dihexadec-9-enoyl-sn-glycerol 3-phosphate -> 2-hexadec-9-enoyl-sn-glycerol 3-phosphate + Hexadecenoate (n-C16:1)  (periplasm)
   Genes: k141_4_5

89. Phospholipase A1 (phosphatidylglycerol, n-C16:1) (periplasm)
   H2O + Phosphatidylglycerol (dihexadec-9-enoyl, n-C16:1) -> 2-Acyl-sn-glycero-3-phosphoglycerol (n-C16:1) + H+ + Hexadecenoate (n-C16:1)  (periplasm)
   Genes: k141_4_5

90. Cardiolipin synthase (periplasmic, n-C18:0)
   2 Phosphatidylglycerol (dioctadecanoyl, n-C18:0) <-> Cardiolipin (tetraoctadecanoyl, n-C18:0) + Glycerol  (periplasm)
   Genes: k141_4_36

91. Cardiolipin hydrolase (periplasm, n-C18:0)
   Cardiolipin (tetraoctadecanoyl, n-C18:0) + H2O -> H+ + 1,2-dioctadecanoyl-sn-glycerol 3-phosphate + Phosphatidylglycerol (dioctadecanoyl, n-C18:0)  (periplasm)

92. Phosphatidate phosphatase (periplasmic, n-C18:0)
   H2O + 1,2-dioctadecanoyl-sn-glycerol 3-phosphate -> 1,2-Diacyl-sn-glycerol (dioctadecanoyl, n-C18:0) + Phosphate  (periplasm)

93. Phospholipase A1 (phosphatidylglycerol, n-C18:0) (periplasm)
   H2O + Phosphatidylglycerol (dioctadecanoyl, n-C18:0) -> 2-Acyl-sn-glycero-3-phosphoglycerol (n-C18:0) + H+ + Octadecanoate (n-C18:0)  (periplasm)
   Genes: k141_4_5

94. Cardiolipin synthase (periplasmic, n-C18:1)
   2 Phosphatidylglycerol (dioctadec-11-enoyl, n-C18:1) <-> Cardiolipin (tetraoctadec-11-enoyl, n-C18:1) + Glycerol  (periplasm)
   Genes: k141_4_36

95. Cardiolipin hydrolase (periplasm, n-C18:1)
   Cardiolipin (tetraoctadec-11-enoyl, n-C18:1) + H2O -> H+ + 1,2-dioctadec-11-enoyl-sn-glycerol 3-phosphate + Phosphatidylglycerol (dioctadec-11-enoyl, n-C18:1)  (periplasm)

96. Phosphatidate phosphatase (periplasmic, n-C18:1)
   H2O + 1,2-dioctadec-11-enoyl-sn-glycerol 3-phosphate -> 1,2-Diacyl-sn-glycerol (dioctadec-11-enoyl, n-C18:1) + Phosphate  (periplasm)

97. Phospholipase A1 (phosphatidylglycerol, n-C18:1) (periplasm)
   H2O + Phosphatidylglycerol (dioctadec-11-enoyl, n-C18:1) -> 2-Acyl-sn-glycero-3-phosphoglycerol (n-C18:1) + H+ + Octadecenoate (n-C18:1)  (periplasm)
   Genes: k141_4_5

98. Phosphatidylglycerol phosphate phosphatase (periplasm, n-C14:0)
   H2O + Phosphatidylglycerophosphate (ditetradecanoyl, n-C14:0) -> Phosphatidylglycerol (ditetradecanoyl, n-C14:0) + Phosphate  (periplasm)
   Genes: k141_75_64

99. Phosphatidylglycerol phosphate phosphatase (periplasm, n-C14:1)
   H2O + Phosphatidylglycerophosphate (ditetradec-7-enoyl, n-C14:1) -> Phosphatidylglycerol (ditetradec-7-enoyl, n-C14:1) + Phosphate  (periplasm)
   Genes: k141_75_64

100. Phosphatidylglycerol phosphate phosphatase (periplasm, n-C16:0), EC 3.1.3.27
   H2O + Phosphatidylglycerophosphate (dihexadecanoyl, n-C16:0) -> Phosphatidylglycerol (dihexadecanoyl, n-C16:0) + Phosphate  (periplasm)
   Genes: k141_75_64

101. Phosphatidylglycerol phosphate phosphatase (periplasm, n-C16:1), EC 3.1.3.27
   H2O + Phosphatidylglycerophosphate (dihexadec-9-enoyl, n-C16:1) -> Phosphatidylglycerol (dihexadec-9-enoyl, n-C16:1) + Phosphate  (periplasm)
   Genes: k141_75_64

102. Phosphatidylglycerol phosphate phosphatase (periplasm, n-C18:0), EC 3.1.3.27
   H2O + Phosphatidylglycerophosphate (dioctadecanoyl, n-C18:0) -> Phosphatidylglycerol (dioctadecanoyl, n-C18:0) + Phosphate  (periplasm)
   Genes: k141_75_64

103. Phosphatidylglycerol phosphate phosphatase (periplasm, n-C18:1), EC 3.1.3.27
   H2O + Phosphatidylglycerophosphate (dioctadec-11-enoyl, n-C18:1) -> Phosphatidylglycerol (dioctadec-11-enoyl, n-C18:1) + Phosphate  (periplasm)
   Genes: k141_75_64

104. Phospholipase A1 (phosphatidylethanolamine, n-C12:0) (periplasm)
   H2O + Phosphatidylethanolamine (didodecanoyl, n-C12:0) -> 2-Acyl-sn-glycero-3-phosphoethanolamine (n-C12:0) + Dodecanoate (n-C12:0) + H+  (periplasm)
   Genes: k141_4_5

105. Phospholipase A1 (phosphatidylethanolamine, n-C14:0) (periplasm)
   H2O + Phosphatidylethanolamine (ditetradecanoyl, n-C14:0) -> 2-Acyl-sn-glycero-3-phosphoethanolamine (n-C14:0) + H+ + Tetradecanoate (n-C14:0)  (periplasm)
   Genes: k141_4_5

106. Phospholipase A1 (phosphatidylethanolamine, n-C14:1) (periplasm)
   H2O + Phosphatidylethanolamine (ditetradec-7-enoyl, n-C14:1) -> 2-Acyl-sn-glycero-3-phosphoethanolamine (n-C14:1) + H+ + Tetradecenoate (n-C14:1)  (periplasm)
   Genes: k141_4_5

107. Phospholipase A1 (phosphatidylethanolamine, n-C16:0) (periplasm), EC 3.1.1.32
   H2O + Phosphatidylethanolamine (dihexadecanoyl, n-C16:0) -> 2-Acyl-sn-glycero-3-phosphoethanolamine (n-C16:0) + H+ + Hexadecanoate (n-C16:0)  (periplasm)
   Genes: k141_4_5

108. Phospholipase A1 (phosphatidylethanolamine, n-C16:1) (periplasm)
   H2O + Phosphatidylethanolamine (dihexadec-9enoyl, n-C16:1) -> 2-Acyl-sn-glycero-3-phosphoethanolamine (n-C16:1) + H+ + Hexadecenoate (n-C16:1)  (periplasm)
   Genes: k141_4_5

109. Phospholipase A1 (phosphatidylethanolamine, n-C18:0) (periplasm), EC 3.1.1.32
   H2O + Phosphatidylethanolamine (dioctadecanoyl, n-C18:0) -> 2-Acyl-sn-glycero-3-phosphoethanolamine (n-C18:0) + H+ + Octadecanoate (n-C18:0)  (periplasm)
   Genes: k141_4_5

110. Phospholipase A1 (phosphatidylethanolamine, n-C18:1) (periplasm)
   H2O + Phosphatidylethanolamine (dioctadec-11-enoyl, n-C18:1) -> 2-Acyl-sn-glycero-3-phosphoethanolamine (n-C18:1) + H+ + Octadecenoate (n-C18:1)  (periplasm)
   Genes: k141_4_5

111. Phospholipase A2 (phosphatidylethanolamine, n-C12:0) (periplasm)
   H2O + Phosphatidylethanolamine (didodecanoyl, n-C12:0) -> 1-Acyl-sn-glycero-3-phosphoethanolamine (n-C12:0) + Dodecanoate (n-C12:0) + H+  (periplasm)
   Genes: k141_4_5

112. Lysophospholipase L1 (2-acylglycerophosphoethanolamine, n-C12:0) (periplasm)
   1-Acyl-sn-glycero-3-phosphoethanolamine (n-C12:0) + H2O -> Dodecanoate (n-C12:0) + Sn-Glycero-3-phosphoethanolamine + H+  (periplasm)

113. Glycerophosphodiester phosphodiesterase (Glycerophosphoethanolamine), EC 3.1.4.2, 3.1.4.46
   Sn-Glycero-3-phosphoethanolamine + H2O -> Ethanolamine + Glycerol 3-phosphate + H+  (periplasm)

Genes: k141_91_46, k141_39_54, k141_116_36, k141_4_36, k141_118_34, k141_94_4, k141_128_46, k141_88_4, k141_75_64, k141_4_5, k141_31_99, k141_31_98